One subsystem of SRR9274971.asm1 (Gibbons-Lab/2021_microbiome_course_data), a genome-scale metabolic model of an organism or community that the file does not name: 9 reactions and 8 genes.
The model file names no subsystems; reactions are grouped by the subsystem or pathway that their identifiers have in BiGG, VMH, KEGG or MetaCyc, so a group may be only a fragment of its pathway.

reaction | equation | compartment | EC | gene rule | PMID
Alkaline phosphatase | Dihydroxyacetone phosphate + H2O -> Dihydroxyacetone + Phosphate | cytosol | - | k141_217_3 | -
BKDC | S-(2-Methylpropanoyl)-dihydrolipoamide + CoA + H+ <-> Dihydrolipoamide + Isobutyryl-CoA | cytosol | - | k141_330_8 | -
Glycerate kinase | ATP + (R)-Glycerate -> 3-Phospho-D-glycerate + ADP + H+ | cytosol | - | k141_1022_5 or k141_19_2 | -
Glycerophosphodiester phosphodiesterase (Glycerophosphocholine) | Sn-Glycero-3-phosphocholine + H2O -> Choline + Glycerol 3-phosphate + H+ | extracellular space | - | k141_383_3 or k141_614_3 | -
Glycerophosphodiester phosphodiesterase (Glycerophosphoethanolamine) | Glycerophosphoglycerol + H2O -> Glycerol 3-phosphate + Glycerol + H+ | extracellular space | - | k141_383_3 or k141_614_3 | -
Glycerophosphodiester phosphodiesterase (Glycerophosphoserine) | Glycerophosphoserine + H2O -> Glycerol 3-phosphate + H+ + L-Serine | extracellular space | - | k141_383_3 or k141_614_3 | -
Glycerophosphodiester phosphodiesterase (Glycerophosphoglycerol) | Glycerophosphoglycerol [extracellular space] + H2O [cytosol] -> Glycerol 3-phosphate [cytosol] + Glycerol [cytosol] + H+ [cytosol] | several | - | k141_383_3 or k141_614_3 | -
Glycerol kinase (reversible) | ATP + Glycerol -> ADP + Glycerol 3-phosphate + H+ | cytosol | - | k141_178_40 | -
NAD diphosphatase, peroxisomal | H2O + NAD+ <-> AMP + NMN + 2 H+ | cytosol | - | k141_889_8 | -

Genes: k141_217_3, k141_330_8, k141_1022_5, k141_19_2, k141_178_40, k141_383_3, k141_614_3, k141_889_8

Subsystem: Lipid Metabolism